Cardiolipin Biosynthesis CL(14:0/22:5(7Z,10Z,13Z,16Z,19Z)/20:4(5Z,8Z,11Z,14Z)/20:4(5Z,8Z,11Z,14Z)) (PW304941)

Organism: Mus musculus
Category: Metabolic
Propagated by homology from PW222964

Description:
Cardiolipin (CL) is an important component of the inner mitochondrial membrane where it constitutes about 20% of the total lipid composition. It is essential for the optimal function of numerous enzymes that are involved in mitochondrial energy metabolism (Wikipedia). Cardiolipin biosynthesis occurs mainly in the mitochondria, but there also exists an alternative synthesis route for CDP-diacylglycerol that takes place in the endoplasmic reticulum. This second route may supplement this pathway. All membrane-localized enzymes are coloured dark green in the image. First, dihydroxyacetone phosphate (or glycerone phosphate) from glycolysis is used by the cytosolic enzyme glycerol-3-phosphate dehydrogenase [NAD(+)] to synthesize sn-glycerol 3-phosphate. Second, the mitochondrial outer membrane enzyme glycerol-3-phosphate acyltransferase esterifies an acyl-group to the sn-1 position of sn-glycerol 3-phosphate to form 1-acyl-sn-glycerol 3-phosphate (lysophosphatidic acid or LPA). Third, the enzyme 1-acyl-sn-glycerol-3-phosphate acyltransferase converts LPA into phosphatidic acid (PA or 1,2-diacyl-sn-glycerol 3-phosphate) by esterifying an acyl-group to the sn-2 position of the glycerol backbone. PA is then transferred to the inner mitochondrial membrane to continue cardiolipin synthesis. Fourth, magnesium-dependent phosphatidate cytidylyltransferase catalyzes the conversion of PA into CDP-diacylglycerol. Fifth, CDP-diacylglycerol--glycerol-3-phosphate 3-phosphatidyltransferase synthesizes phosphatidylglycerophosphate (PGP). Sixth, phosphatidylglycerophosphatase and protein-tyrosine phosphatase dephosphorylates PGP to form phosphatidylglycerol (PG). Last, cardiolipin synthase catalyzes the synthesis of cardiolipin by transferring a phosphatidyl group from a second CDP-diacylglycerol to PG. It requires a divalent metal cation cofactor.

Reactions among these elements:
1. Dihydroxyacetone phosphate + NADH => Glycerol 3-phosphate + NAD; catalyst: Glycerol-3-phosphate dehydrogenase [NAD(+)], cytoplasmic (Gpd1)
2. CDP-DG(14:0/18:1(9Z)) + Glycerol 3-phosphate => PGP(14:0/18:1(9Z)) + Cytidine monophosphate; catalyst: CDP-diacylglycerol--glycerol-3-phosphate 3-phosphatidyltransferase, mitochondrial
3. Tetradecanoyl-CoA  + Glycerol 3-phosphate => Coenzyme A + LysoPA(14:0/0:0); catalyst: Glycerol-3-phosphate acyltransferase (Gpam), glycerol-3-phosphate acyltransferase
4. LysoPA(14:0/0:0) + Oleoyl-CoA => Coenzyme A + PA(14:0/18:1(9Z)); catalyst: 1-Acyl-sn-glycerol-3-phosphate acyltransferase epsilon

Proteins:
Glycerol-3-phosphate dehydrogenase [NAD(+)], cytoplasmic (Gpd1, P13707); Glycerol-3-phosphate dehydrogenase [NAD(+)], cytoplasmic (Gpd1, Q5DTS5); 1-Acyl-sn-glycerol-3-phosphate acyltransferase epsilon (Agpat5, Q9D1E8); 1-acyl-sn-glycerol-3-phosphate acyltransferase epsilon (Agpat5, Q8CGN6); Phosphatidate cytidylyltransferase 2 (Cds2, Q99L43); Phosphatidate cytidylyltransferase 2 (Cds2, Q6NSU1); CDP-diacylglycerol--glycerol-3-phosphate 3-phosphatidyltransferase, mitochondrial (Pgs1, Q8BHF7); CDP-diacylglycerol--glycerol-3-phosphate 3-phosphatidyltransferase, mitochondrial (Pgs1, Q8R4R7); Phosphatidylglycerophosphatase and protein-tyrosine phosphatase 1 (Ptpmt1, Q66GT5); Phosphatidylglycerophosphatase and protein-tyrosine phosphatase 1 (Ptpmt1, Q9D622); Glycerol-3-phosphate acyltransferase; Cardiolipin synthase

Genes in the diagram:
Gpam, Crls1

Metabolites:
CDP-DG(14:0/18:1(9Z)); Coenzyme A; Cytidine monophosphate; Cytidine triphosphate; Dihydroxyacetone phosphate; Glycerol 3-phosphate; Hydrogen Ion; LysoPA(14:0/0:0); NAD; NADH; Oleoyl-CoA; PA(14:0/18:1(9Z)); PG(16:0/16:0); PGP(14:0/18:1(9Z)); Phosphate; Pyrophosphate; Tetradecanoyl-CoA ; Water